Generated by homology with MetaCyc database (JunGeng/Microbiota-D3): crotonate fermentation (to acetate and cyclohexane carboxylate)
Organism: Acidaminococcus fermentans DSM 20731
3 reactions and 5 genes.

- 2 acetyl-CoA <=> acetoacetyl-CoA + coenzyme A in the system. acetyl-CoA C-acetyltransferase;acetoacetyl-CoA thiolase;acetyl-CoA acetyltransferase;acetoacetyl-CoA beta-ketothiolase (EC 2.3.1.9), encoded by ACFER_RS01975 [WP_012937771.1] or ACFER_RS07525 [WP_012938822.1].
- NAD+ + (S)-3-hydroxybutanoyl-CoA <=> acetoacetyl-CoA + NADH + H+ in the system. (S)-3-hydroxybutyryl-CoA dehydrogenase;hydroxybutyryl-coA dehydrogenase;(S)-3-hydroxybutanoyl-CoA dehydrogeanse (EC 1.1.1.35), encoded by ACFER_RS07515 [WP_012938820.1].
- (S)-3-hydroxybutanoyl-CoA <=> crotonyl-CoA + H2O in the system. crotonyl-CoA hydratase;(S)-3-hydroxybutanoyl-CoA hydratase;crotonase;(S)-3-hydroxybutanoyl-CoA hydro-lyase (crotonoyl-CoA-forming);3-hydroxybutyryl-CoA dehydratase (EC 4.2.1.150), encoded by ACFER_RS02900 [WP_012937938.1] or ACFER_RS07510 [WP_012938819.1].